AGORA2 Propionibacterium sp 409 HC1: Arginine and proline metabolism
Organism: Propionibacterium sp 409 HC1
17 reactions and 16 genes.
Reactions are grouped by the subsystem they have in other AGORA2 strains.

- 5-Deoxyadenosine + H2O -> 5-deoxyribose + Adenine in the cytoplasm. 5-deoxyadenosine nuclosidase, no gene assigned.
- N(2)-acetyl-L-ornithine + 2-Oxoglutarate <-> 2-acetamido-5-oxopentanoate + L-glutamate in the cytoplasm. acetylornithine transaminase (EC 2.6.1.11), encoded by HMPREF9947_RS06645.
- ATP + L-glutamate -> ADP + L-Glutamate 5-phosphate in the cytoplasm. glutamate 5-kinase (EC 2.7.2.11), encoded by HMPREF9947_RS02950.
- L-Glutamate 5-phosphate + H+ + NADPH <-> L-Glutamate 5-semialdehyde + NADP+ + phosphate in the cytoplasm. Glutamate-5-semialdehyde dehydrogenase, reversible (EC 1.2.1.41), encoded by HMPREF9947_RS02955.
- N(2)-acetyl-L-ornithine + L-glutamate <-> N-acetyl-L-glutamate(2-) + Ornithine in the cytoplasm. ornithine transacetylase (EC 2.3.1.35), encoded by HMPREF9947_RS06655.
- N-acetyl-L-glutamate(2-) + ATP -> N-acetyl-L-gamma-glutamyl phosphate(3-) + ADP in the cytoplasm. acetylglutamate kinase (EC 2.7.2.8), encoded by HMPREF9947_RS06650.
- Ornithine -> Ammonium + L-proline in the cytoplasm. ornithine cyclodeaminase (EC 4.3.1.12), encoded by HMPREF9947_RS13885.
- NADP+ + L-proline <-> 1-Pyrroline-5-carboxylate + 2 H+ + NADPH in the cytoplasm. L-ProlineNADP+ 5-oxidoreductase (EC 1.5.1.2), encoded by HMPREF9947_RS00035.
- NAD+ + L-proline -> 1-Pyrroline-5-carboxylate + 2 H+ + NADH in the cytoplasm. L-ProlineNAD+ 5-Oxidoreductase (EC 1.5.1.2, 1.5.99.8), encoded by HMPREF9947_RS00035.
- FAD + L-proline -> 1-Pyrroline-5-carboxylate + FADH2 + H+ in the cytoplasm. Proline Dehydrogenase (EC 1.5.-.-, 1.5.99.8), encoded by HMPREF9947_RS09515 or HMPREF9947_RS00050.
- Allophanate + H2O + 3 H+ -> 2 CO2 + 2 Ammonium in the cytoplasm. allophanate hydrolase (EC 3.5.1.54), encoded by HMPREF9947_RS10150 and HMPREF9947_RS10155.
- L-arginine + H2O -> L-citrulline + Ammonium in the cytoplasm. Arginine deiminase (EC 3.5.3.6), encoded by HMPREF9947_RS04200.
- ATP + CO2 + Ammonium <-> ADP + Carbamoyl phosphate + 2 H+ in the cytoplasm. Carbamate kinase (EC 2.7.2.2), encoded by HMPREF9947_RS04190.
- 2-Oxoglutarate + erythro-4-hydroxy-L-glutamate(1-) -> 4-hydroxy-2-oxoglutarate(2-) + L-glutamate in the cytoplasm. L-Erythro-4-Hydroxyglutamate:2-Oxoglutarate Aminotransferase (EC 2.6.1.1), encoded by HMPREF9947_RS13690.
- 4-hydroxy-2-oxoglutarate(2-) <-> glyoxylate + Pyruvate in the cytoplasm. 2-dehydro-3-deoxy-phosphogluconate aldolase (EC 4.1.2.14), encoded by HMPREF9947_RS01815 and HMPREF9947_RS01815.
- 5-Methylthioadenosine + H2O -> 5-Methylthio-D-ribose + Adenine in the cytoplasm. methylthioadenosine nucleosidase (EC 3.2.2.16), encoded by HMPREF9947_RS09460 and HMPREF9947_RS09460.
- trans-4-hydroxy-L-proline + FAD <-> L-1-Pyrroline-3-hydroxy-5-carboxylate + FADH2 + H+ in the cytoplasm. Proline dehydrogenase (trans-4-Hydroxy-L-proline) (EC 1.5.99.8), encoded by HMPREF9947_RS00050 or HMPREF9947_RS09515.

Genes: HMPREF9947_RS06650, HMPREF9947_RS06645, HMPREF9947_RS10150, HMPREF9947_RS10155, HMPREF9947_RS04200, HMPREF9947_RS04190, HMPREF9947_RS01815, HMPREF9947_RS13690, HMPREF9947_RS02955, HMPREF9947_RS02950, HMPREF9947_RS09460, HMPREF9947_RS13885, HMPREF9947_RS06655, HMPREF9947_RS00035, HMPREF9947_RS09515, HMPREF9947_RS00050